AGORA2 Enterococcus gallinarum EG2: Thiamine metabolism
Organism: Enterococcus gallinarum EG2
5 reactions and 6 genes.

1. tRNA uracil 4-sulfurtransferase
   Adenylyl-[ThiS protein] + S-sulfanylcysteine-[IscS protein] + NADPH <=> AMP + HS-[IscS protein] + NADP+ + Thiocarboxy-[ThiS protein]  (cytosol)
   Genes: 565653.4.1496_15.peg

2. thiazole phosphate synthesis
   ATP + L-cysteine + 1-deoxy-D-xylulose 5-phosphate + L-tyrosine => 4-Hydroxy-benzyl alcohol + 4-Methyl-5-(2-phosphoethyl)-thiazole + L-alanine + AMP + CO2 + H2O + H+ + Diphosphate  (cytosol)
   Genes: g.2381.peg.1927 or g.2381.peg.701
   MetaNetX MNXR69971

3. Thiamin Pyrophosphokinase (Ec 2.7.6.2)
   ATP + Thiamin => AMP + H+ + Thiamine diphosphate  (cytosol)
   Genes: g.2381.peg.1025
   KEGG R00619; MetaNetX MNXR104886

4. thiaminase, EC 3.5.99.2
   H2O + Thiamin => 4-Amino-5-hydroxymethyl-2-methylpyrimidine + 4-Methyl-5-(2-hydroxyethyl)-thiazole + H+  (cytosol)
   Genes: g.2381.peg.450
   MetaNetX MNXR5106

5. thiamine-phosphate kinase, EC 2.7.4.16
   ATP + Thiamin monophosphate => ADP + Thiamine diphosphate  (cytosol)
   Genes: g.2381.peg.1437